Glutathione metabolism in Prevotella sp. UBA630 (metagenomic species pangenome msp_0687)
Subsystem of Gut microbiome atlas model msp_0687, a genome-scale metabolic model of Prevotella sp. UBA630 (metagenomic species pangenome msp_0687). It holds 16 reactions.
The model file names no subsystems; reactions are grouped by the subsystem or pathway that their identifiers have in BiGG, VMH, KEGG or MetaCyc, so a group may be only a fragment of its pathway.

1. Isocitrate:NADP+ oxidoreductase (decarboxylating) (rxn00198), EC 1.1.1.42
   NADP + Isocitrate → NADPH + CO2 + 2-Oxoglutarate  (cytosol)

2. Glutathione:hydrogen-peroxide oxidoreductase (rxn00205), EC 1.11.1.9
   H2O2 + 2 GSH → 2 H2O + Oxidized glutathione  (cytosol)

3. glutathione hydralase (periplasmic) (rxn00350), EC 2.3.2.2, 3.4.11.4
   H2O + GSH ⇌ L-Glutamate + Cys-Gly  (cytosol)

4. L-Glutamate:L-cysteine gamma-ligase (ADP-forming) (rxn00646), EC 6.3.2.2
   ATP + L-Glutamate + L-Cysteine → ADP + Phosphate + H+ + gamma-Glutamylcysteine  (cytosol)

5. membrane alanyl aminopeptidase (rxn00650), EC 3.4.11.2, 3.4.11.1, 3.4.11.23, 3.4.13.3
   H2O + Cys-Gly ⇌ Glycine + L-Cysteine  (cytosol)

6. gamma-L-Glutamyl-L-cysteinyl-glycine:spermidine ligase (ADP-forming) (rxn01403), EC 6.3.1.8, 6.3.1.9
   ATP + GSH + Spermidine → ADP + Phosphate + H+ + Glutathionylspermidine  (cytosol)

7. gamma-L-Glutamyl-L-cysteinyl-glycine:spermidine amidase (rxn01404), EC 3.5.1.-, 3.5.1.78
   H2O + Glutathionylspermidine ⇌ GSH + Spermidine  (cytosol)

8. Glutathionylspermidine:glutathione ligase (ADP-forming) (rxn02706), EC 6.3.1.9
   ATP + GSH + Glutathionylspermidine → ADP + Phosphate + H+ + TSH  (cytosol)

9. glutathione:glutathionylspermidine amidase (rxn12040), EC 3.5.1.-
   H2O + TSH ⇌ GSH + Glutathionylspermidine  (cytosol)

10. glutathione:glutathionylaminopropylcadaverine amidase (rxn12041), EC 3.5.1.-
   H2O + Homotrypanothione ⇌ GSH + Glutathionylaminopropylcadaverine  (cytosol)

11. glutathione:spermine ligase (ADP-forming) (rxn12042), EC 6.3.1.9
   ATP + GSH + Spermine → ADP + Phosphate + H+ + Glutathionylspermine  (cytosol)

12. glutathione:glutathionylspermine ligase (ADP-forming) (rxn12043), EC 6.3.1.9
   ATP + GSH + Glutathionylspermine → ADP + Phosphate + H+ + Bis(glutathionyl)spermine  (cytosol)

13. glutathione:aminopropylcadaverine ligase (ADP-forming) (rxn12044), EC 6.3.1.9
   ATP + GSH + Aminopropylcadaverine → ADP + Phosphate + H+ + Glutathionylaminopropylcadaverine  (cytosol)

14. glutathione:glutathionylaminopropylcadaverine ligase (ADP-forming) (rxn12045), EC 6.3.1.9
   ATP + GSH + Glutathionylaminopropylcadaverine → ADP + Phosphate + H+ + Homotrypanothione  (cytosol)

15. 2'-deoxyribonucleoside-diphosphate:trypanothione-disulfide (rxn12054), EC 1.17.4.1
   TSH + Ribonucleoside diphosphate → H2O + TSST + 2'-Deoxyribonucleoside diphosphate  (cytosol)

16. 2'-deoxyribonucleoside-diphosphate:tryparedoxin-disulfide (rxn12053), EC 1.17.4.1
   H2O + 2'-Deoxyribonucleoside diphosphate + Tryparedoxin disulfide → 2 H+ + Ribonucleoside diphosphate + Tryparedoxin  (cytosol)